Starch and sucrose metabolism in Escherichia coli O104 H4 str TY 2482
Subsystem of AGORA2 Escherichia coli O104 H4 str TY 2482, a genome-scale metabolic model of Escherichia coli O104 H4 str TY 2482, version 2.01. It holds 20 reactions and 14 genes.

1. Amylomaltase (maltotriose) (AMALT1), EC 2.4.1.25
   Maltose + maltotriose -> D-glucose + Maltotetraose  (cytosol)
   Genes: ECTY_RS0114800

2. Maltose phosphorylase (MLTP4), EC 2.4.1.8
   Maltose + phosphate <-> beta D-Glucose 1-phosphate + D-glucose  (cytosol)
   Genes: ECTY_RS0108095 and ECTY_RS0108095

3. alpha,alpha-Trehalose:orthophosphate beta-D-glucosyltransferase (TREGLUDR2), EC 2.4.1.64
   phosphate + Trehalose <-> beta D-Glucose 1-phosphate + D-glucose  (cytosol)
   Genes: ECTY_RS0108095 and ECTY_RS0108095

4. Amylomaltase (maltotetraose) (AMALT2), EC 2.4.1.25
   Maltose + Maltotetraose -> D-glucose + maltopentaose  (cytosol)
   Genes: ECTY_RS0114800

5. Amylomaltase (maltopentaose) (AMALT3), EC 2.4.1.25
   Maltose + maltopentaose -> D-glucose + Maltohexaose  (cytosol)
   Genes: ECTY_RS0114800

6. Amylomaltase (maltohexaose) (AMALT4), EC 2.4.1.25
   Maltose + Maltohexaose -> D-glucose + maltoheptaose  (cytosol)
   Genes: ECTY_RS0114800

7. Maltodextrin phosphorylase (maltoheptaose) (MLTP3), EC 2.4.1.1
   maltoheptaose + phosphate <-> D-Glucose 1-phosphate + Maltohexaose  (cytosol)
   Genes: ECTY_RS0114805

8. Maltodextrin phosphorylase (maltopentaose) (MLTP1), EC 2.4.1.1
   maltopentaose + phosphate <-> D-Glucose 1-phosphate + Maltotetraose  (cytosol)
   Genes: ECTY_RS0114805

9. Maltodextrin phosphorylase (maltohexaose) (MLTP2), EC 2.4.1.1
   Maltohexaose + phosphate <-> D-Glucose 1-phosphate + maltopentaose  (cytosol)
   Genes: ECTY_RS0114805

10. 1,4-beta-D-Glucan glucohydrolase, reversible (BGLAr), EC 3.2.1.21
   cellobiose + H2O <-> 2 beta D-glucose  (cytosol)
   Genes: ECTY_RS0123230

11. glycogen synthase (ADPGlc) (GLCS1), EC 2.4.1.21
   ADP alpha-D-glucoside(2-) -> ADP + Glycogen + H+  (cytosol)
   Genes: ECTY_RS0114875

12. glycogen phosphorylase (GLCP)
   Glycogen + phosphate -> D-Glucose 1-phosphate  (cytosol)
   Genes: ECTY_RS0114805 or ECTY_RS0114870

13. Alpha-Glucosidase (MALT), EC 3.2.1.20
   H2O + Maltose -> 2 D-glucose  (cytosol)
   Genes: ECTY_RS0124400

14. maltose-6-phosphate hydrolase (MALT6PH), EC 3.2.1.122
   H2O + Maltose 6-phosphate -> D-Glucose 6-phosphate + D-glucose  (cytosol)

15. alpha,alpha-trehalose-phosphate synthase (UDP-forming) (TRE6PS), EC 2.4.1.15
   D-Glucose 6-phosphate + UDPglucose -> H+ + alpha,alpha-Trehalose 6-phosphate + UDP  (cytosol)
   Genes: ECTY_RS0120195

16. trehalose-6-phosphate hydrolase (TRE6PH), EC 3.2.1.93
   H2O + alpha,alpha-Trehalose 6-phosphate -> D-Glucose 6-phosphate + D-glucose  (cytosol)
   Genes: ECTY_RS0104710

17. trehalose-phosphatase (TRE6PP), EC 3.1.3.12
   H2O + alpha,alpha-Trehalose 6-phosphate -> phosphate + Trehalose  (cytosol)
   Genes: ECTY_RS0120200

18. Alpha, Alpha-Trehalase (TREH), EC 3.2.1.28
   H2O + Trehalose -> 2 D-glucose  (cytosol)
   Genes: ECTY_RS0106090 or ECTY_RS0115475

19. maltose O-acetyltransferase (MALTATr), EC 2.3.1.79
   Acetyl-CoA + Maltose <-> Acetyl-maltose + CoA  (cytosol)
   Genes: ECTY_RS0124105

20. UDPglucose Pyrophosphohydrolase (UDPGP), EC 3.6.1.45, 3.6.1.8, 3.6.1.9
   H2O + UDPglucose -> D-Glucose 1-phosphate + 2 H+ + UMP  (cytosol)
   Genes: ECTY_RS0124000